Organism: Mus musculus
Category: Metabolite Pathway / Metabolic

## Summary
A triglyceride (TG, triacylglycerol, TAG, or triacylglyceride) is an ester derived from glycerol and three fatty acids. Triglycerides are the main constituents of body fat in humans and other animals, as well as vegetable fat. They are also present in the blood to enable the bidirectional transference of adipose fat and blood glucose from the liver, and are a major component of human skin oils (Wikipedia). De novo biosynthesis of triglycerides is also known as the phosphatidic acid pathway, and it is mainly associated with the liver and adipose tissue. All membrane-localized enzymes are coloured dark green in the image. First, dihydroxyacetone phosphate (or glycerone phosphate) from glycolysis is used by the cytosolic enzyme glycerol-3-phosphate dehydrogenase [NAD(+)] to synthesize sn-glycerol 3-phosphate. Second, the mitochondrial outer membrane enzyme glycerol-3-phosphate acyltransferase esterifies an acyl-group to the sn-1 position of sn-glycerol 3-phosphate to form 1-acyl-sn-glycerol 3-phosphate (lysophosphatidic acid or LPA). The next three steps are localized to the endoplasmic reticulum membrane. The enzyme 1-acyl-sn-glycerol-3-phosphate acyltransferase converts LPA into phosphatidic acid (1,2-diacyl-sn-glycerol 3-phosphate) by esterifying an acyl-group to the sn-2 position of the glycerol backbone. Next, magnesium-dependent phosphatidate phosphatase catalyzes the conversion of phosphatidic acid into diacylglycerol. Last, the enzyme diacylglycerol O-acyltransferase synthesizes triacylglycerol from diacylglycerol and a fatty acyl-CoA.

## Proteins
Diacylglycerol O-acyltransferase 1 (Dgat1, Q9Z2A7); Glycerol-3-phosphate acyltransferase 1, mitochondrial (Gpam, Q61586); Phosphatidate phosphatase LPIN1 (Lpin1, Q91ZP3); 1-acyl-sn-glycerol-3-phosphate acyltransferase beta (Agpat2, Q8K3K7); Glycerol-3-phosphate dehydrogenase [NAD(+)], cytoplasmic (Gpd1, P13707)

## Metabolites
Clupanodonoyl-CoA; Coenzyme A; DG(22:2(13Z,16Z)/22:5(7Z,10Z,13Z,16Z,19Z)/0:0); Dihydroxyacetone phosphate; Docosadienoyl-CoA; Glycerol 3-phosphate; Hydrogen Ion; LPA(22:2(13Z,16Z)/0:0); NAD; NADH; Nervonoyl-CoA; PA(22:2(13Z,16Z)/22:5(7Z,10Z,13Z,16Z,19Z)); Phosphate; TG(22:2(13Z,16Z)/22:5(7Z,10Z,13Z,16Z,19Z)/24:1(15Z)); Water

## Reactions and transport
1. NADH + Dihydroxyacetone phosphate + Hydrogen Ion => NAD + Glycerol 3-phosphate; catalyst: Glycerol-3-phosphate dehydrogenase [NAD(+)], cytoplasmic (Gpd1)
2. Docosadienoyl-CoA + Glycerol 3-phosphate => Coenzyme A + LPA(22:2(13Z,16Z)/0:0); catalyst: Glycerol-3-phosphate acyltransferase 1, mitochondrial (Gpam)
3. Transport: LPA(22:2(13Z,16Z)/0:0) [Mitochondrial Outer Membrane] => LPA(22:2(13Z,16Z)/0:0) [Endoplasmic Reticulum Membrane]
4. Clupanodonoyl-CoA + LPA(22:2(13Z,16Z)/0:0) => Coenzyme A + PA(22:2(13Z,16Z)/22:5(7Z,10Z,13Z,16Z,19Z)); catalyst: 1-acyl-sn-glycerol-3-phosphate acyltransferase beta (Agpat2)
5. Water + PA(22:2(13Z,16Z)/22:5(7Z,10Z,13Z,16Z,19Z)) => DG(22:2(13Z,16Z)/22:5(7Z,10Z,13Z,16Z,19Z)/0:0) + Phosphate; catalyst: Phosphatidate phosphatase LPIN1 (Lpin1)
6. Nervonoyl-CoA + DG(22:2(13Z,16Z)/22:5(7Z,10Z,13Z,16Z,19Z)/0:0) => Coenzyme A + TG(22:2(13Z,16Z)/22:5(7Z,10Z,13Z,16Z,19Z)/24:1(15Z)); catalyst: Diacylglycerol O-acyltransferase 1 (Dgat1)

## Linked pathways
Glycolysis via Dihydroxyacetone phosphate

## References
PMID 8944226, PMID 3027100, PMID 3755721, PMID 3015943, PMID 11792863, PMID 11138012, PMID 16141072

Pathway: De Novo Triacylglycerol Biosynthesis TG(22:2(13Z,16Z)/22:5(7Z,10Z,13Z,16Z,19Z)/24:1(15Z)) (SMP0068341, PW069351)